One subsystem of XR_RA (itsamit/BovineGut), a genome-scale metabolic model of an organism or community that the file does not name: 7 reactions and 13 genes.
The model file names no subsystems; reactions are grouped by the subsystem or pathway that their identifiers have in BiGG, VMH, KEGG or MetaCyc, so a group may be only a fragment of its pathway.

reaction | equation | compartment | EC | gene rule | PMID
sulfopyruvate carboxy-lyase | 3-Sulfopyruvate + H+ <-> CO2 + Sulfoacetaldehyde | c0ra | 4.1.1.79 | fig|6666666.1104744.peg.1468 | -
ATP:D-fructose-6-phosphate 1-phosphotransferase | D-fructose-6-phosphate + ATP <-> D-fructose-1,6-bisphosphate + ADP + H+ | c0ra | 2.7.1.11 | fig|6666666.1104744.peg.2678 or fig|6666666.1104744.peg.460 or fig|6666666.1104744.peg.1779 | -
D-Fructose-1,6-bisphosphate 1-phosphohydrolase | H2O + D-fructose-1,6-bisphosphate -> Phosphate + D-fructose-6-phosphate | c0ra | 3.1.3.11 | fig|6666666.1104744.peg.1948 or fig|6666666.1104744.peg.1804 | -
D fructose 1 6 bisphosphate D glyceraldehyde 3 phosphate lyase glycerone phosphate forming | D-fructose-1,6-bisphosphate <-> Glycerone-phosphate + Glyceraldehyde3-phosphate | c0ra | 4.1.2.13 | fig|6666666.1104744.peg.2822 | -
ATP:D-fructose-6-phosphate 1-phosphotransferase | ATP + D-fructose-6-phosphate <-> ADP + H+ + D-fructose-1,6-bisphosphate | c0pr | 2.7.1.11 | fig|6666666.670881.peg.1269 or fig|6666666.670881.peg.2978 or fig|6666666.670881.peg.2977 | -
D-Fructose-1,6-bisphosphate 1-phosphohydrolase | H2O + D-fructose-1,6-bisphosphate -> Phosphate + D-fructose-6-phosphate | c0pr | 3.1.3.11 | fig|6666666.670881.peg.484 or fig|6666666.670881.peg.463 | -
D fructose 1 6 bisphosphate D glyceraldehyde 3 phosphate lyase glycerone phosphate forming | D-fructose-1,6-bisphosphate <-> Glycerone-phosphate + Glyceraldehyde3-phosphate | c0pr | 4.1.2.13 | fig|6666666.670881.peg.2174 | -

Subsystem: Methane metabolism